# Metabolic pathways - Kosakonia sacchari (part 7 of 9)
KEGG pathway ksa01100
Organism: Kosakonia sacchari (Prokaryotes > Bacteria > Enterobacteria > Kosakonia)
Genes are placed on KEGG's reference pathway by orthology. The organism may not use every step.

[Further reactions]
* L-Threonine O-3-phosphate <=> D-1-Aminopropan-2-ol O-phosphate. L-Threonine O-3-phosphate <=> D-1-Aminopropan-2-ol O-phosphate + CO2 (R06530, EC 4.1.1.81). Catalysed by threonine-phosphate decarboxylase: C813_08430.
* 2-Oxoglutarate <=> Succinyl-CoA. 2-Oxoglutarate + CoA + NAD+ <=> Succinyl-CoA + CO2 + NADH + H+ (R08549, EC 1.2.1.105). Catalysed by 2-oxoglutarate dehydrogenase E1 component: C813_08130; dihydrolipoyl dehydrogenase: C813_11170; 2-oxoglutarate dehydrogenase E2 component (dihydrolipoamide succinyltransferase): C813_08125.
* D-Glutamate <=> D-Glutamine. D-Glutamine + H2O <=> D-Glutamate + Ammonia (R01579, EC 3.5.1.2). Catalysed by glutaminase: C813_03985.
* L-Glutamine <=> D-Glutamine (R00579, EC 5.1.1.10). Catalysed by amino-acid racemase: C813_19910.
* 2-Methylprop-2-enoyl-CoA <=> (S)-3-Hydroxyisobutyryl-CoA. 2-Methylprop-2-enoyl-CoA + H2O <=> (S)-3-Hydroxyisobutyryl-CoA (R04224, EC 4.2.1.17). Catalysed by 3-hydroxyacyl-CoA dehydrogenase / enoyl-CoA hydratase / 3-hydroxybutyryl-CoA epimerase: C813_26280; 3-hydroxyacyl-CoA dehydrogenase / enoyl-CoA hydratase / 3-hydroxybutyryl-CoA epimerase / enoyl-CoA isomerase: C813_14315.
* (S)-Methylmalonate semialdehyde <=> Methylmalonate. (S)-Methylmalonate semialdehyde + NAD+ + H2O <=> Methylmalonate + NADH + H+ (R03869, EC 1.2.1.3). Catalysed by aldehyde dehydrogenase (NAD+): C813_03930.
* (9Z,12Z,15Z)-Octadecatrienoic acid <=> Phosphatidylcholine. Phosphatidylcholine + H2O <=> 1-Acyl-sn-glycero-3-phosphocholine + (9Z,12Z,15Z)-Octadecatrienoic acid (R07859, EC 3.1.1.4). Catalysed by phospholipase A1/A2: C813_14435.
* (9Z,12Z,15Z)-Octadecatrienoic acid <=> Phosphatidylcholine. Phosphatidylcholine + H2O <=> 2-Acyl-sn-glycero-3-phosphocholine + (9Z,12Z,15Z)-Octadecatrienoic acid (R07860, EC 3.1.1.32). Catalysed by phospholipase A1/A2: C813_14435.
* D-Phenylalanine <=> Phenylpyruvate. D-Phenylalanine + H2O + Quinone <=> Phenylpyruvate + Ammonia + Hydroquinone (R01374, EC 1.4.5.1). Catalysed by D-amino-acid dehydrogenase: C813_01375.
* L-Phenylalanine <=> N-Acetyl-L-phenylalanine. Acetyl-CoA + L-Phenylalanine <=> CoA + N-Acetyl-L-phenylalanine (R00693, EC 2.3.1.53). Catalysed by L-phenylalanine/L-methionine N-acetyltransferase: C813_17030.
* L-Phenylalanine <=> 2-Phenylacetamide. L-Phenylalanine + Oxygen <=> 2-Phenylacetamide + CO2 (R00698, EC 1.11.1.21). Catalysed by catalase-peroxidase: C813_01770.
* Mandelonitrile <=> Prunasin. Prunasin + H2O <=> Mandelonitrile + D-Glucose (R02558, EC 3.2.1.21). Catalysed by beta-glucosidase: C813_23685.
* Prunasin <=> Amygdalin. Prunasin + D-Glucose <=> Amygdalin + H2O (R02985, EC 3.2.1.21). Catalysed by beta-glucosidase: C813_23685.
* Quercetin <=> Isoquercitrin. Isoquercitrin + H2O <=> Quercetin + beta-D-Glucose (R13065, EC 3.2.1.21). Catalysed by beta-glucosidase: C813_23685.
* 4-Coumaryl alcohol <=> p-Hydroxyphenyl lignin (R04007, EC 1.11.1.21). Catalysed by catalase-peroxidase: C813_01770.
* Coniferyl alcohol <=> Guaiacyl lignin (R02596, EC 1.11.1.21). Catalysed by catalase-peroxidase: C813_01770.
* Sinapyl alcohol <=> Syringyl lignin (R03919, EC 1.11.1.21). Catalysed by catalase-peroxidase: C813_01770.
* Itaconate <=> Itaconyl-CoA. ATP + Itaconate + CoA <=> ADP + Orthophosphate + Itaconyl-CoA (R02404, EC 6.2.1.5). Catalysed by succinyl-CoA synthetase alpha subunit: C813_08115; succinyl-CoA synthetase beta subunit: C813_08120.
* Glycerone phosphate <=> Methylglyoxal. Glycerone phosphate <=> Methylglyoxal + Orthophosphate (R01016, EC 4.2.3.3). Catalysed by methylglyoxal synthase: C813_06595.
* D-Ribulose 5-phosphate <=> D-Ribulose. ATP + D-Ribulose <=> ADP + D-Ribulose 5-phosphate (R01526, EC 2.7.1.16, 2.7.1.47). Catalysed by L-ribulokinase: C813_11430; D-ribulokinase: C813_06365.
* GTP <=> GMP. GTP + H2O <=> GMP + Diphosphate (R00426, EC 3.6.1.9). Catalysed by nucleoside triphosphate diphosphatase: C813_10560.
* GTP <=> Guanosine 3'-diphosphate 5'-triphosphate. ATP + GTP <=> AMP + Guanosine 3'-diphosphate 5'-triphosphate (R00429, EC 2.7.6.5). Catalysed by GTP pyrophosphokinase: C813_10565; GTP diphosphokinase / guanosine-3',5'-bis(diphosphate) 3'-diphosphatase: C813_25740.
* Guanosine 3'-diphosphate 5'-triphosphate <=> Guanosine 3',5'-bis(diphosphate). Guanosine 3'-diphosphate 5'-triphosphate + H2O <=> Guanosine 3',5'-bis(diphosphate) + Orthophosphate (R03409, EC 3.6.1.11, 3.6.1.40). Catalysed by exopolyphosphatase / guanosine-5'-triphosphate,3'-diphosphate pyrophosphatase: C813_14615, C813_22160.
* Guanosine 3',5'-bis(diphosphate) <=> GDP. Guanosine 3',5'-bis(diphosphate) + H2O <=> GDP + Diphosphate (R00336, EC 3.1.7.2). Catalysed by GTP diphosphokinase / guanosine-3',5'-bis(diphosphate) 3'-diphosphatase: C813_25740.
* GDP <=> GTP. GTP + Pyruvate <=> GDP + Phosphoenolpyruvate (R00430, EC 2.7.1.40). Catalysed by pyruvate kinase: C813_01040, C813_04745.
* GTP <=> 3',5'-Cyclic GMP. GTP <=> 3',5'-Cyclic GMP + Diphosphate (R00434, EC 4.6.1.1). Catalysed by adenylate cyclase, class 1: C813_14500.
* GMP <=> Guanosine. ATP + Guanosine <=> ADP + GMP (R01228, EC 2.7.1.73). Catalysed by inosine kinase: C813_25180.
* Guanine <=> GMP. GMP + Diphosphate <=> Guanine + 5-Phospho-alpha-D-ribose 1-diphosphate (R01229, EC 2.4.2.22, 2.4.2.8). Catalysed by hypoxanthine phosphoribosyltransferase: C813_11120; xanthine phosphoribosyltransferase: C813_10400.
* Xanthine <=> Xanthosine 5'-phosphate. Xanthosine 5'-phosphate + Diphosphate <=> Xanthine + 5-Phospho-alpha-D-ribose 1-diphosphate (R02142, EC 2.4.2.22, 2.4.2.8). Catalysed by hypoxanthine phosphoribosyltransferase: C813_11120; xanthine phosphoribosyltransferase: C813_10400.
* Xanthosine 5'-phosphate <=> Xanthosine. Xanthosine 5'-phosphate + H2O <=> Xanthosine + Orthophosphate (R02719, EC 3.1.3.5). Catalysed by 5'-nucleotidase: C813_08305; 5'/3'-nucleotidase: C813_20160; 5'-nucleotidase / UDP-sugar diphosphatase: ushA.
* Xanthosine <=> Xanthine. Xanthosine + Orthophosphate <=> Xanthine + alpha-D-Ribose 1-phosphate (R02297, EC 2.4.2.1). Catalysed by purine-nucleoside phosphorylase: C813_11740; purine/pyrimidine-nucleoside phosphorylase: C813_10140.
* dGTP <=> dGMP. dGTP + H2O <=> dGMP + Diphosphate (R01855, EC 3.6.1.-). Catalysed by XTP/dITP diphosphohydrolase: C813_19425.
* dGTP <=> Deoxyguanosine. dGTP + H2O <=> Deoxyguanosine + Triphosphate (R01856, EC 3.1.5.1). Catalysed by dGTPase: C813_25295.
* Deoxyguanosine <=> dGMP. dGMP + H2O <=> Deoxyguanosine + Orthophosphate (R01968, EC 3.1.3.5, 3.1.3.89). Catalysed by 5'-nucleotidase: C813_08305; 5'/3'-nucleotidase: C813_20160; 5'-deoxynucleotidase: C813_23110; 5'-nucleotidase / UDP-sugar diphosphatase: ushA.
* Deoxyguanosine <=> Guanine. Deoxyguanosine + Orthophosphate <=> Guanine + 2-Deoxy-D-ribose 1-phosphate (R01969, EC 2.4.2.1). Catalysed by purine-nucleoside phosphorylase: C813_11740.
* GTP <=> dGTP. GTP + Formate <=> dGTP + CO2 + H2O (R11633, EC 1.1.98.6). Catalysed by ribonucleoside-triphosphate reductase (formate): C813_12530.
* Dihydrofolate <=> Folate. Dihydrofolate + NAD+ <=> Folate + NADH + H+ (R02235, EC 1.5.1.3). Catalysed by dihydrofolate reductase: folA.
* Folate <=> Tetrahydrofolate. Tetrahydrofolate + 2 NAD+ <=> Folate + 2 NADH + 2 H+ (R00937, EC 1.5.1.3). Catalysed by dihydrofolate reductase: folA.
* Tetrahydrofolate <=> 10-Formyltetrahydrofolate. 10-Formyltetrahydrofolate + H2O <=> Formate + Tetrahydrofolate (R00944, EC 3.5.1.10). Catalysed by formyltetrahydrofolate deformylase: C813_02260.
* Folinic acid <=> 5,10-Methenyltetrahydrofolate. ATP + Folinic acid + H+ <=> ADP + Orthophosphate + 5,10-Methenyltetrahydrofolate (R02301, EC 6.3.3.2). Catalysed by 5-formyltetrahydrofolate cyclo-ligase: C813_19570.
* Tetrahydrofolate <=> 10-Formyltetrahydrofolate. L-Methionyl-tRNA + 10-Formyltetrahydrofolate <=> Tetrahydrofolate + N-Formylmethionyl-tRNA (R03940, EC 2.1.2.9). Catalysed by methionyl-tRNA formyltransferase: C813_17720.
* Tetrahydrofolate <=> 5,10-Methenyltetrahydrofolate. 5'-Phosphoribosylglycinamide + 5,10-Methenyltetrahydrofolate + H2O <=> 5'-Phosphoribosyl-N-formylglycinamide + Tetrahydrofolate (R04326, EC 2.1.2.2). Catalysed by phosphoribosylglycinamide formyltransferase 1: C813_22170.
* Folate <=> Tetrahydrofolate. Tetrahydrofolate + 2 NADP+ <=> Folate + 2 NADPH + 2 H+ (R00940, EC 1.5.1.3). Catalysed by dihydrofolate reductase: folA.
* Dihydrofolate <=> Folate. Dihydrofolate + NADP+ <=> Folate + NADPH + H+ (R02236, EC 1.5.1.3). Catalysed by dihydrofolate reductase: folA.
* Thiosulfate <=> Sulfite. Thiosulfate + Cyanide ion <=> Sulfite + Thiocyanate (R01931, EC 2.8.1.1). Catalysed by thiosulfate/3-mercaptopyruvate sulfurtransferase: C813_22000; thiosulfate sulfurtransferase: C813_17100.
* P1,P4-Bis(5'-adenosyl)tetraphosphate <=> ADP. P1,P4-Bis(5'-adenosyl)tetraphosphate + H2O <=> 2 ADP (R00125, EC 3.6.1.41). Catalysed by bis(5'-nucleosyl)-tetraphosphatase (symmetrical): C813_11490.
* AMP <=> Adenine. AMP + H2O <=> Adenine + D-Ribose 5-phosphate (R00182, EC 3.2.2.4). Catalysed by AMP nucleosidase: C813_00335; pyrimidine/purine-5'-nucleotide nucleosidase: C813_10640.
* Adenosine <=> Adenine. Adenosine + Orthophosphate <=> Adenine + alpha-D-Ribose 1-phosphate (R01561, EC 2.4.2.1). Catalysed by purine-nucleoside phosphorylase: C813_11740; purine-nucleoside/S-methyl-5'-thioadenosine phosphorylase / adenosine deaminase: C813_21685; purine/pyrimidine-nucleoside phosphorylase: C813_10140.
* AMP <=> Adenine. AMP + Diphosphate <=> Adenine + 5-Phospho-alpha-D-ribose 1-diphosphate (R00190, EC 2.4.2.7). Catalysed by adenine phosphoribosyltransferase: C813_09540.
* ATP <=> AMP. ATP + H2O <=> AMP + Diphosphate (R00087, EC 3.6.1.9). Catalysed by nucleoside triphosphate diphosphatase: C813_10560.
* ATP <=> 3',5'-Cyclic AMP. ATP <=> 3',5'-Cyclic AMP + Diphosphate (R00089, EC 4.6.1.1). Catalysed by adenylate cyclase, class 1: C813_14500.
* 3',5'-Cyclic AMP <=> AMP. 3',5'-Cyclic AMP + H2O <=> AMP (R00191, EC 3.1.4.53). Catalysed by 3',5'-cyclic-AMP phosphodiesterase: C813_03805, C813_12180, C813_18825.
* dATP <=> dADP. dATP + Pyruvate <=> dADP + Phosphoenolpyruvate (R01138, EC 2.7.1.40). Catalysed by pyruvate kinase: C813_01040, C813_04745.
* dADP <=> dAMP. ATP + dAMP <=> ADP + dADP (R01547, EC 2.7.4.3). Catalysed by adenylate kinase: C813_09515.
* dAMP <=> Deoxyadenosine. dAMP + H2O <=> Deoxyadenosine + Orthophosphate (R02088, EC 3.1.3.5, 3.1.3.89). Catalysed by 5'-nucleotidase: C813_08305; 5'/3'-nucleotidase: C813_20160; 5'-deoxynucleotidase: C813_23110; 5'-nucleotidase / UDP-sugar diphosphatase: ushA.
* Deoxyadenosine <=> Deoxyinosine. Deoxyadenosine + H2O <=> Deoxyinosine + Ammonia (R02556, EC 3.5.4.4). Catalysed by adenosine deaminase: C813_04490.
* Deoxyadenosine <=> Adenine. Deoxyadenosine + Orthophosphate <=> Adenine + 2-Deoxy-D-ribose 1-phosphate (R02557, EC 2.4.2.1). Catalysed by purine-nucleoside phosphorylase: C813_11740.
* ATP <=> dATP. ATP + Formate <=> dATP + CO2 + H2O (R11634, EC 1.1.98.6). Catalysed by ribonucleoside-triphosphate reductase (formate): C813_12530.
* Methanesulfonic acid <=> Sulfite. Methanesulfonic acid + Reduced FMN + Oxygen <=> FMN + Sulfite + H2O + Formaldehyde (R10206, EC 1.14.14.34, 1.14.14.5). Catalysed by FMN reductase: C813_06690; alkanesulfonate monooxygenase: C813_06700.
* L-Methionine <=> L-Methionine S-oxide. L-Methionine + Thioredoxin disulfide + H2O <=> L-Methionine S-oxide + Thioredoxin (R02025, EC 1.8.4.14). Catalysed by L-methionine (R)-S-oxide reductase: C813_01170.
* Cob(I)yrinate a,c diamide <=> Adenosyl cobyrinate a,c diamide. Cob(I)yrinate a,c diamide + ATP <=> Adenosyl cobyrinate a,c diamide + Triphosphate (R05220, EC 2.5.1.17). Catalysed by cob(I)alamin adenosyltransferase: C813_02435.
* 1-(5'-Phosphoribosyl)-5-amino-4-imidazolecarboxamide <=> 5-Amino-4-imidazolecarboxyamide. 1-(5'-Phosphoribosyl)-5-amino-4-imidazolecarboxamide + Diphosphate <=> 5-Amino-4-imidazolecarboxyamide + 5-Phospho-alpha-D-ribose 1-diphosphate (R04378, EC 2.4.2.7). Catalysed by adenine phosphoribosyltransferase: C813_09540.
* IMP <=> Inosine. ATP + Inosine <=> ADP + IMP (R01131, EC 2.7.1.73). Catalysed by inosine kinase: C813_25180.
* Hypoxanthine <=> Deoxyinosine. Deoxyinosine + Orthophosphate <=> Hypoxanthine + 2-Deoxy-D-ribose 1-phosphate (R02748, EC 2.4.2.1). Catalysed by purine-nucleoside phosphorylase: C813_11740.
* IMP <=> Hypoxanthine. IMP + Diphosphate <=> Hypoxanthine + 5-Phospho-alpha-D-ribose 1-diphosphate (R01132, EC 2.4.2.8). Catalysed by hypoxanthine phosphoribosyltransferase: C813_11120.
* IMP <=> GMP. IMP + Ammonia + NADP+ <=> GMP + NADPH + H+ (R01134, EC 1.7.1.7). Catalysed by GMP reductase: C813_11235.
* Dimethylallyl diphosphate <=> tRNA containing 6-isopentenyladenosine. Dimethylallyl diphosphate + tRNA adenine <=> Diphosphate + tRNA containing 6-isopentenyladenosine (R01122, EC 2.5.1.75). Catalysed by tRNA dimethylallyltransferase: C813_12950.
* 3-Methyl-2-oxobutanoic acid <=> L-Valine. L-Valine + Pyruvate <=> 3-Methyl-2-oxobutanoic acid + L-Alanine (R01215, EC 2.6.1.66). Catalysed by valine--pyruvate aminotransferase: C813_16275; alanine-synthesizing transaminase: C813_23115.
* 2-Oxobutanoate <=> Propanoyl-CoA. 2-Oxobutanoate + CoA <=> Propanoyl-CoA + Formate (R06987, EC 2.3.1.54). Catalysed by formate C-acetyltransferase: C813_06860.
* alpha-D-Glucose <=> D-Fructose (R00878, EC 5.3.1.5). Catalysed by xylose isomerase: C813_25780.
* D-Fructose <=> D-Fructose 6-phosphate. ATP + D-Fructose <=> ADP + D-Fructose 6-phosphate (R00760, EC 2.7.1.4). Catalysed by fructokinase: C813_10130, C813_20340, C813_21130.
* D-Fructose 1-phosphate <=> Glycerone phosphate. D-Fructose 1-phosphate <=> Glycerone phosphate + D-Glyceraldehyde (R02568, EC 4.1.2.13). Catalysed by fructose-bisphosphate aldolase, class II: C813_13470, C813_19530; fructose-bisphosphate aldolase, class I: C813_23885.
* D-Fructose 1-phosphate <=> D-Fructose 1,6-bisphosphate. ATP + D-Fructose 1-phosphate <=> ADP + D-Fructose 1,6-bisphosphate (R13203, EC 2.7.1.56). Catalysed by 1-phosphofructokinase: C813_23490.
* D-Mannose <=> D-Mannose 6-phosphate. Protein N(pi)-phospho-L-histidine + D-Mannose <=> Protein histidine + D-Mannose 6-phosphate (R02630, EC 2.7.1.191). Catalysed by mannose PTS system EIIAB component: C813_01250; mannose PTS system EIIC component: C813_01245; mannose PTS system EIID component: C813_01240.
* D-Fructose <=> D-Fructose 1-phosphate. Protein N(pi)-phospho-L-histidine + D-Fructose <=> Protein histidine + D-Fructose 1-phosphate (R03232, EC 2.7.1.202). Catalysed by fructose PTS system EIIBC or EIIC component: C813_23495.
* alpha-D-Glucose <=> beta-D-Glucose (R01602, EC 5.1.3.3). Catalysed by aldose 1-epimerase: C813_07985.
* beta-D-Glucose <=> beta-D-Glucose 6-phosphate. ATP + beta-D-Glucose <=> ADP + beta-D-Glucose 6-phosphate (R01600, EC 2.7.1.2). Catalysed by glucokinase: C813_22770.
* alpha-D-Glucose 6-phosphate <=> alpha-D-Glucose. Protein N(pi)-phospho-L-histidine + D-Glucose <=> Protein histidine + alpha-D-Glucose 6-phosphate (R02738, EC 2.7.1.199). Catalysed by sugar PTS system EIIA component: C813_22440; glucose PTS system EIICB or EIICBA component: C813_05545; maltose/glucose PTS system EIICB component: C813_22010, C813_24635; glucose PTS system EIICBA or EIICB component: C813_09345.
* CTP <=> CMP. CTP + H2O <=> CMP + Diphosphate (R00515, EC 3.6.1.65, 3.6.1.9, 3.6.1.-). Catalysed by nucleoside triphosphate diphosphatase: C813_10560; nucleoside triphosphate pyrophosphatase: C813_17920; (d)CTP diphosphatase: C813_05065.
* CMP <=> Cytosine. CMP + H2O <=> Cytosine + D-Ribose 5-phosphate (R00510, EC 3.2.2.10). Catalysed by pyrimidine/purine-5'-nucleotide nucleosidase: C813_10640.
* CMP <=> Cytidine. CMP + H2O <=> Cytidine + Orthophosphate (R00511, EC 3.1.3.5, 3.1.3.-). Catalysed by 5'-nucleotidase: C813_08305; 5'/3'-nucleotidase: C813_20160; pyrimidine 5'-nucleotidase: C813_11795; 5'-nucleotidase / UDP-sugar diphosphatase: ushA.
* Cytidine <=> Uridine. Cytidine + H2O <=> Uridine + Ammonia (R01878, EC 3.5.4.5). Catalysed by cytidine deaminase: C813_23620.
* Uridine <=> Uracil. Uridine + H2O <=> Uracil + D-Ribose (R01080, EC 3.2.2.3, 3.2.2.8). Catalysed by non-specific riboncleoside hydrolase: C813_11545.
* Uracil <=> Cytosine. Cytosine + H2O <=> Uracil + Ammonia (R00974, EC 3.5.4.1). Catalysed by cytosine/creatinine deaminase: C813_17320.
* Cytidine <=> Cytosine. Cytidine + H2O <=> Cytosine + D-Ribose (R02137, EC 3.2.2.8). Catalysed by non-specific riboncleoside hydrolase: C813_11545.
* Cytidine <=> Cytosine. Cytidine + Orthophosphate <=> Cytosine + alpha-D-Ribose 1-phosphate (R02296, EC 2.4.2.2). Catalysed by purine/pyrimidine-nucleoside phosphorylase: C813_10140.
* CMP <=> Cytidine. ATP + Cytidine <=> ADP + CMP (R00513, EC 2.7.1.48). Catalysed by uridine kinase: C813_23990.
* CMP <=> Cytidine. UTP + Cytidine <=> UDP + CMP (R00516). Catalysed by uridine kinase: C813_23990.
* CMP <=> Cytidine. GTP + Cytidine <=> GDP + CMP (R00517, EC 2.7.1.48). Catalysed by uridine kinase: C813_23990.
* CMP <=> Cytidine. dATP + Cytidine <=> dADP + CMP (R01548). Catalysed by uridine kinase: C813_23990.
* CMP <=> Cytidine. dGTP + Cytidine <=> dGDP + CMP (R02091). Catalysed by uridine kinase: C813_23990.
* CMP <=> Cytidine. dCTP + Cytidine <=> dCDP + CMP (R02371). Catalysed by uridine kinase: C813_23990.
* CMP <=> Cytidine. dUTP + Cytidine <=> dUDP + CMP (R02372). Catalysed by uridine kinase: C813_23990.
* CDP <=> CMP. ATP + CMP <=> ADP + CDP (R00512, EC 2.7.4.25). Catalysed by CMP/dCMP kinase: C813_24920.
* dCTP <=> dCMP. dCTP + H2O <=> dCMP + Diphosphate (R01668, EC 3.6.1.65). Catalysed by (d)CTP diphosphatase: C813_05065.
* dCTP <=> dUTP. dCTP + H2O <=> dUTP + Ammonia (R02325, EC 3.5.4.13). Catalysed by dCTP deaminase: C813_23995.
* dUDP <=> dUMP. ATP + dUMP <=> ADP + dUDP (R02098, EC 2.7.4.9). Catalysed by dTMP kinase: C813_05560.
* dUTP <=> UTP. UTP + Formate <=> dUTP + CO2 + H2O (R11635, EC 1.1.98.6). Catalysed by ribonucleoside-triphosphate reductase (formate): C813_12530.
* CTP <=> dCTP. CTP + Formate <=> dCTP + CO2 + H2O (R11636, EC 1.1.98.6). Catalysed by ribonucleoside-triphosphate reductase (formate): C813_12530.
* L-Serine <=> D-Serine (R00589, EC 5.1.1.10). Catalysed by amino-acid racemase: C813_19910.
* D-Serine <=> Pyruvate. D-Serine <=> Pyruvate + Ammonia (R00221, EC 4.3.1.18). Catalysed by D-serine dehydratase: C813_15625.
* L-Serine <=> Dehydroalanine. L-Serine <=> Dehydroalanine + H2O (R00590, EC 4.3.1.17). Catalysed by L-serine dehydratase: C813_10655, C813_24255.
* L-Serine <=> L-Cysteine. L-Serine + Hydrogen sulfide <=> L-Cysteine + H2O (R00891, EC 4.2.1.22). Catalysed by cystathionine beta-synthase: C813_19830.
* L-Serine <=> 5,10-Methylenetetrahydromethanopterin. L-Serine + 5,6,7,8-Tetrahydromethanopterin <=> 5,10-Methylenetetrahydromethanopterin + Glycine + H2O (R09099, EC 2.1.2.1). Catalysed by glycine hydroxymethyltransferase: C813_21895.
* D-Glycerate <=> 2-Hydroxy-3-oxopropanoate. D-Glycerate + NAD+ <=> 2-Hydroxy-3-oxopropanoate + NADH + H+ (R01745, EC 1.1.1.60). Catalysed by 2-hydroxy-3-oxopropionate reductase: C813_18450.
* D-Glycerate <=> 2-Hydroxy-3-oxopropanoate. D-Glycerate + NADP+ <=> 2-Hydroxy-3-oxopropanoate + NADPH + H+ (R01747, EC 1.1.1.60). Catalysed by 2-hydroxy-3-oxopropionate reductase: C813_18450.
* Chitobiose <=> N-Acetyl-D-glucosamine. Chitobiose + H2O <=> 2 N-Acetyl-D-glucosamine (R00022, EC 3.2.1.52). Catalysed by beta-N-acetylhexosaminidase: C813_05515; hexosaminidase: C813_08265, C813_12500.
* Uroporphyrinogen I <=> Coproporphyrinogen I. Uroporphyrinogen I <=> Coproporphyrinogen I + 4 CO2 (R04972, EC 4.1.1.37). Catalysed by uroporphyrinogen decarboxylase: C813_14090.
* Heme <=> Heme O. Heme + H2O + trans,trans-Farnesyl diphosphate <=> Heme O + Diphosphate (R07411, EC 2.5.1.141). Catalysed by heme o synthase: C813_25220.
* Hydroxyproline <=> L-1-Pyrroline-3-hydroxy-5-carboxylate. Hydroxyproline + NAD+ <=> L-1-Pyrroline-3-hydroxy-5-carboxylate + NADH + H+ (R03291, EC 1.5.1.2). Catalysed by pyrroline-5-carboxylate reductase: C813_10165.
* Hydroxyproline <=> L-1-Pyrroline-3-hydroxy-5-carboxylate. Hydroxyproline + NADP+ <=> L-1-Pyrroline-3-hydroxy-5-carboxylate + NADPH + H+ (R03293, EC 1.5.1.2). Catalysed by pyrroline-5-carboxylate reductase: C813_10165.
* alpha-D-Ribose 1-phosphate <=> D-Ribose 5-phosphate (R01057, EC 5.4.2.2, 5.4.2.7). Catalysed by phosphoglucomutase: C813_08235; phosphopentomutase: C813_11745.
* UMP <=> UTP. UTP + H2O <=> UMP + Diphosphate (R00662, EC 3.6.1.9, 3.6.1.-). Catalysed by nucleoside triphosphate diphosphatase: C813_10560; nucleoside triphosphate pyrophosphatase: C813_17920; UTP pyrophosphatase: C813_18590.
* UMP <=> Uridine. UMP + H2O <=> Uridine + Orthophosphate (R00963, EC 3.1.3.5, 3.1.3.-). Catalysed by 5'-nucleotidase: C813_08305; 5'/3'-nucleotidase: C813_20160; pyrimidine 5'-nucleotidase: C813_11795; 5'-nucleotidase / UDP-sugar diphosphatase: ushA.
* UMP <=> Uracil. UMP + Diphosphate <=> Uracil + 5-Phospho-alpha-D-ribose 1-diphosphate (R00966, EC 2.4.2.9). Catalysed by uracil phosphoribosyltransferase: C813_22180.
* UMP <=> Uridine. UTP + Uridine <=> UDP + UMP (R00967). Catalysed by uridine kinase: C813_23990.
* UMP <=> Uridine. GTP + Uridine <=> GDP + UMP (R00968, EC 2.7.1.48). Catalysed by uridine kinase: C813_23990.
* UMP <=> Uridine. ITP + Uridine <=> IDP + UMP (R00970). Catalysed by uridine kinase: C813_23990.
* UMP <=> Uridine. dGTP + Uridine <=> dGDP + UMP (R01880). Catalysed by uridine kinase: C813_23990.
* UMP <=> Uridine. dTTP + Uridine <=> dTDP + UMP (R02097). Catalysed by uridine kinase: C813_23990.
* UMP <=> Uridine. dCTP + Uridine <=> dCDP + UMP (R02327). Catalysed by uridine kinase: C813_23990.
* UMP <=> Uridine. dUTP + Uridine <=> dUDP + UMP (R02332). Catalysed by uridine kinase: C813_23990.
* UMP <=> Uracil. UMP + H2O <=> Uracil + D-Ribose 5-phosphate (R12955, EC 3.2.2.10). Catalysed by pyrimidine/purine-5'-nucleotide nucleosidase: C813_10640.
* Riboflavin <=> FMN. FMN + H2O <=> Riboflavin + Orthophosphate (R00548, EC 3.1.3.102, 3.1.3.2). Catalysed by 4-phytase / acid phosphatase: C813_02725; acid phosphatase (class B): C813_13760; acid phosphatase (class A): C813_05090; FMN hydrolase / 5-amino-6-(5-phospho-D-ribitylamino)uracil phosphatase: C813_14470.
* Thiamin diphosphate <=> Thiamin monophosphate. Thiamin diphosphate + H2O <=> Thiamin monophosphate + Orthophosphate (R00615, EC 3.6.1.-). Catalysed by ribosome biogenesis GTPase / thiamine phosphate phosphatase: C813_13000.
* Thiamin diphosphate <=> Thiamin triphosphate. Thiamin diphosphate + ADP <=> Thiamin triphosphate + AMP (R11319, EC 2.7.4.3). Catalysed by adenylate kinase: C813_09515.
* Inositol 1-phosphate <=> myo-Inositol. Inositol 1-phosphate + H2O <=> myo-Inositol + Orthophosphate (R01185, EC 3.1.3.25). Catalysed by myo-inositol-1(or 4)-monophosphatase: C813_13665, C813_21930.
* Menaquinone <=> Menaquinol. Menaquinone + H+ + NADH <=> Menaquinol + NAD+ (R02964, EC 1.6.5.2). Catalysed by NAD(P)H dehydrogenase (quinone): C813_12100, C813_20595; NAD(P)H dehydrogenase (quinone): C813_06415, C813_12240; NAD(P)H dehydrogenase (quinone): C813_12760.
* 2-Polyprenyl-6-methoxyphenol <=> 2-Polyprenyl-6-methoxy-1,4-benzoquinone. 2-Polyprenyl-6-methoxyphenol + Oxygen <=> 2-Polyprenyl-6-methoxy-1,4-benzoquinone + H2O (R08773, EC 1.14.13.-). Catalysed by 2-octaprenyl-6-methoxyphenol hydroxylase: C813_19590.
* 2-Polyprenyl-6-methoxy-1,4-benzoquinone <=> 2-Polyprenyl-3-methyl-6-methoxy-1,4-benzoquinone. 2-Polyprenyl-6-methoxy-1,4-benzoquinone + S-Adenosyl-L-methionine <=> 2-Polyprenyl-3-methyl-6-methoxy-1,4-benzoquinone + S-Adenosyl-L-homocysteine (R08774). Catalysed by demethylmenaquinone methyltransferase / 2-methoxy-6-polyprenyl-1,4-benzoquinol methylase: C813_14375.
* 2-Polyprenyl-3-methyl-6-methoxy-1,4-benzoquinone <=> 2-Polyprenyl-3-methyl-5-hydroxy-6-methoxy-1,4-benzoquinone. 2-Polyprenyl-3-methyl-6-methoxy-1,4-benzoquinone + Reduced acceptor + Oxygen <=> 2-Polyprenyl-3-methyl-5-hydroxy-6-methoxy-1,4-benzoquinone + Acceptor + H2O (R08775, EC 1.14.13.-). Catalysed by 3-demethoxyubiquinol 3-hydroxylase: ubiF.
* Links Ubiquinol and Ubiquinone. 2 Ubiquinol + Oxygen + 4 H+ <=> 2 Ubiquinone + 2 H2O + 4 H+ (R11325, EC 7.1.1.7). Catalysed by cytochrome bd ubiquinol oxidase subunit I: C813_08100, ubiquinol; cytochrome bd ubiquinol oxidase subunit II: C813_03100, C813_08095, oxidase.
* Links Ubiquinol and Ubiquinone. 2 Ubiquinol + Oxygen + 8 H+ <=> 2 Ubiquinone + 2 H2O + 8 H+ (R11335, EC 7.1.1.3). Catalysed by cytochrome o ubiquinol oxidase subunit II: C813_09885; cytochrome o ubiquinol oxidase subunit I: C813_09890.
* L-Homocysteine <=> L-Methionine. S-Methyl-L-methionine + L-Homocysteine <=> 2 L-Methionine (R11063, EC 2.1.1.10). Catalysed by homocysteine S-methyltransferase: C813_06110.
* meso-2,6-Diaminoheptanedioate <=> UDP-N-acetylmuramoyl-L-alanyl-gamma-D-glutamyl-meso-2,6-diaminopimelate. ATP + UDP-N-acetylmuramoyl-L-alanyl-D-glutamate + meso-2,6-Diaminoheptanedioate <=> ADP + Orthophosphate + UDP-N-acetylmuramoyl-L-alanyl-gamma-D-glutamyl-meso-2,6-diaminopimelate (R02788, EC 6.3.2.13). Catalysed by UDP-N-acetylmuramoyl-L-alanyl-D-glutamate--2,6-diaminopimelate ligase: C813_11325.
* UDP-N-acetylmuramoyl-L-alanyl-gamma-D-glutamyl-meso-2,6-diaminopimelate <=> UDP-N-acetylmuramoyl-L-alanyl-D-glutamyl-6-carboxy-L-lysyl-D-alanyl-D-alanine. ATP + UDP-N-acetylmuramoyl-L-alanyl-gamma-D-glutamyl-meso-2,6-diaminopimelate + D-Alanyl-D-alanine <=> ADP + Orthophosphate + UDP-N-acetylmuramoyl-L-alanyl-D-glutamyl-6-carboxy-L-lysyl-D-alanyl-D-alanine (R04617, EC 6.3.2.10). Catalysed by UDP-N-acetylmuramoyl-tripeptide--D-alanyl-D-alanine ligase: C813_11320.
* UDP-N-acetylmuramoyl-L-alanyl-D-glutamyl-6-carboxy-L-lysyl-D-alanyl-D-alanine <=> Undecaprenyl-diphospho-N-acetylmuramoyl-L-alanyl-D-glutamyl-meso-2,6-diaminopimeloyl-D-alanyl-D-alanine. UDP-N-acetylmuramoyl-L-alanyl-D-glutamyl-6-carboxy-L-lysyl-D-alanyl-D-alanine + di-trans,poly-cis-Undecaprenyl phosphate <=> UMP + Undecaprenyl-diphospho-N-acetylmuramoyl-L-alanyl-D-glutamyl-meso-2,6-diaminopimeloyl-D-alanyl-D-alanine (R05630, EC 2.7.8.13). Catalysed by phospho-N-acetylmuramoyl-pentapeptide-transferase: C813_11315.
* Undecaprenyl-diphospho-N-acetylmuramoyl-L-alanyl-D-glutamyl-meso-2,6-diaminopimeloyl-D-alanyl-D-alanine <=> Undecaprenyl-diphospho-N-acetylmuramoyl-(N-acetylglucosamine)-L-alanyl-D-glutamyl-meso-2,6-diaminopimeloyl-D-alanyl-D-alanine. Undecaprenyl-diphospho-N-acetylmuramoyl-L-alanyl-D-glutamyl-meso-2,6-diaminopimeloyl-D-alanyl-D-alanine + UDP-N-acetyl-alpha-D-glucosamine <=> Undecaprenyl-diphospho-N-acetylmuramoyl-(N-acetylglucosamine)-L-alanyl-D-glutamyl-meso-2,6-diaminopimeloyl-D-alanyl-D-alanine + UDP (R05032, EC 2.4.1.227). Catalysed by UDP-N-acetylglucosamine--N-acetylmuramyl-(pentapeptide) pyrophosphoryl-undecaprenol N-acetylglucosamine transferase: C813_11300.
* UDP-glucose <=> D-Glucose 1-phosphate. UDP-glucose + H2O <=> UMP + D-Glucose 1-phosphate (R00287, EC 3.6.1.9). Catalysed by nucleoside triphosphate diphosphatase: C813_10560.
* Sucrose <=> D-Glucose + D-Fructose. Sucrose + H2O <=> D-Fructose + D-Glucose (R00801, EC 3.2.1.20, 3.2.1.26). Catalysed by alpha-glucosidase: C813_07600, C813_10090; beta-fructofuranosidase: C813_20350, C813_20360, C813_21115.
* alpha,alpha-Trehalose <=> D-Glucose. alpha,alpha-Trehalose + H2O <=> 2 D-Glucose (R00010, EC 3.2.1.28). Catalysed by alpha,alpha-trehalase: C813_01410, C813_16630.
* UDP-glucose <=> alpha,alpha'-Trehalose 6-phosphate. UDP-glucose + alpha-D-Glucose 6-phosphate <=> UDP + alpha,alpha'-Trehalose 6-phosphate (R02737, EC 2.4.1.15). Catalysed by trehalose 6-phosphate synthase: C813_00805.
* alpha,alpha'-Trehalose 6-phosphate <=> D-Glucose. H2O + alpha,alpha'-Trehalose 6-phosphate <=> D-Glucose + D-Glucose 6-phosphate (R00837, EC 3.2.1.122, 3.2.1.93). Catalysed by trehalose-6-phosphate hydrolase: C813_12525; maltose-6'-phosphate glucosidase: C813_15605, C813_22005.
* alpha,alpha'-Trehalose 6-phosphate <=> alpha,alpha-Trehalose. alpha,alpha'-Trehalose 6-phosphate + H2O <=> alpha,alpha-Trehalose + Orthophosphate (R02778, EC 3.1.3.12). Catalysed by trehalose 6-phosphate phosphatase: C813_00800.
* UDP-glucose <=> Cellulose. UDP-glucose + Cellulose <=> UDP + Cellulose (R02889, EC 2.4.1.12). Catalysed by cellulose synthase (UDP-forming): C813_16490, bcsA (C813_16540).
* Cellobiose <=> D-Glucose. Cellobiose + H2O <=> 2 D-Glucose (R00306, EC 3.2.1.21). Catalysed by beta-glucosidase: C813_23685.
* Cellodextrin <=> Cellobiose. Cellodextrin + (n-2) H2O <=> (n-2) D-Glucose + Cellobiose (R02887, EC 3.2.1.21). Catalysed by beta-glucosidase: C813_23685.
* beta-D-Glucoside <=> D-Glucose. beta-D-Glucoside + H2O <=> D-Glucose + ROH (R03527, EC 3.2.1.21). Catalysed by beta-glucosidase: C813_23685.
* D-Glucuronolactone <=> D-Glucarate. D-Glucuronolactone + NAD+ + 2 H2O <=> D-Glucarate + NADH + H+ (R02957, EC 1.2.1.3). Catalysed by aldehyde dehydrogenase (NAD+): C813_03930.
* D-Glucarate <=> 5-Dehydro-4-deoxy-D-glucarate. D-Glucarate <=> 5-Dehydro-4-deoxy-D-glucarate + H2O (R02752, EC 4.2.1.40). Catalysed by glucarate dehydratase: C813_10595.
* 5-Dehydro-4-deoxy-D-glucarate <=> 2-Hydroxy-3-oxopropanoate. 5-Dehydro-4-deoxy-D-glucarate <=> Pyruvate + 2-Hydroxy-3-oxopropanoate (R02754, EC 4.1.2.20). Catalysed by 2-dehydro-3-deoxyglucarate aldolase: C813_18445.
* D-Glucarate <=> 2-Dehydro-3-deoxy-D-glucarate. D-Glucarate <=> 2-Dehydro-3-deoxy-D-glucarate + H2O (R08056, EC 4.2.1.40). Catalysed by glucarate dehydratase: C813_10595.
